One subsystem of protein (wtscott31/megasphaera-mjr8396c-gem), a genome-scale metabolic model of an organism or community that the file does not name: 4 reactions and 2 genes.

- 2-Oxoglutarate + L-Leucine <=> L-Glutamate + 4MOP in the cytosol. L-Leucine:2-oxoglutarate aminotransferase (EC 2.6.1.42), encoded by WP_003809399.1.
- 2-Oxoglutarate + L-Valine <=> L-Glutamate + 3-Methyl-2-oxobutanoate in the cytosol. L-Valine:2-oxoglutarate aminotransferase (EC 2.6.1.42), encoded by WP_003809399.1.
- 2-Oxoglutarate + L-Isoleucine <=> L-Glutamate + 3MOP in the cytosol. L-Isoleucine:2-oxoglutarate aminotransferase (EC 2.6.1.42), encoded by WP_003809399.1.
- Pyruvate + L-Valine <=> L-Alanine + 3-Methyl-2-oxobutanoate in the cytosol. L-Valine:pyruvate aminotransferase (EC 2.6.1.66), encoded by WP_038445214.1.

Genes: WP_003809399.1, WP_038445214.1

Subsystem: L-alanine biosynthesis I